AGORA2 Shigella flexneri 2747 71: Pentose and glucuronate interconversions
Organism: Shigella flexneri 2747 71
16 reactions and 17 genes.

1. arabinose-5-phosphate isomerase (A5PISO), EC 5.3.1.13
   D-ribulose 5-phosphate(2-) <=> D-Arabinose 5-phosphate  (cytosol)
   Genes: SF274771_3824

2. altronate hydrolase (ALTRH), EC 4.2.1.7
   D-Altronate => 2-Dehydro-3-deoxy-D-gluconate + Water  (cytosol)
   Genes: SF274771_3709

3. 2-dehydro-3-deoxygluconokinase (DDGLK), EC 2.7.1.178, 2.7.1.45
   2-Dehydro-3-deoxy-D-gluconate + ATP => 2-Dehydro-3-deoxy-D-gluconate 6-phosphate + ADP + proton  (cytosol)
   Genes: SF274771_4720

4. L-arabinose isomerase (ARAI), EC 5.3.1.4
   L-arabinose <=> L-Ribulose  (cytosol)
   Genes: SF274771_0052

5. glucuronate isomerase (D-glucuronate) (GUI1), EC 5.3.1.12
   D-glucuronate <=> D-Fructuronate  (cytosol)
   Genes: SF274771_3710

6. Mannonate oxidoreductase (MANAO), EC 1.1.1.57
   D-Mannonate + Nicotinamide adenine dinucleotide <=> D-Fructuronate + proton + Nicotinamide adenine dinucleotide - reduced  (cytosol)
   Genes: SF274771_5007 or SF274771_1899

7. glucuronate isomerase (D-galacturonate) (GUI2), EC 5.3.1.12
   D-Galacturonate <=> D-Tagaturonate  (cytosol)
   Genes: SF274771_3710

8. tagaturonate reductase (TAGURr), EC 1.1.1.58
   D-Altronate + Nicotinamide adenine dinucleotide <=> proton + Nicotinamide adenine dinucleotide - reduced + D-Tagaturonate  (cytosol)
   Genes: SF274771_1922

9. 3-keto-L-gulonate 6-phosphate decarboxylase (KG6PDC), EC 4.1.1.85
   3-keto-L-gulonate-6-phosphate + proton => Carbon dioxide + L-Xylulose 5-phosphate  (cytosol)
   Genes: SF274771_0211

10. L-ribulose-5-phosphate 3-epimerase (RB5PE), EC 5.1.3.22, 5.-.-.-
   L-Ribulose 5-phosphate <=> L-Xylulose 5-phosphate  (cytosol)
   Genes: 766157.3.202_37.peg or 766157.3.4763_38.peg

11. D-mannonate hydrolyase (MNNH), EC 4.2.1.8
   D-Mannonate => 2-Dehydro-3-deoxy-D-gluconate + Water  (cytosol)
   Genes: SF274771_5008

12. L-ribulose-phosphate 4-epimerase (RBP4E), EC 5.1.3.4
   L-Ribulose 5-phosphate <=> D-xylulose 5-phosphate(2-)  (cytosol)
   Genes: SF274771_0051

13. Rhamnulokinase (RMK2), EC 2.7.1.5
   ATP + L-xylulose <=> ADP + proton + L-Xylulose 1-phosphate  (cytosol)
   Genes: SF274771_4230

14. xylose isomerase (XYLI1), EC 5.3.1.5
   aldehydo-D-xylose <=> D-xylulose  (cytosol)
   Genes: SF274771_4657 or SF274771_4656

15. 3-Dehydro-L-gulonate:NAD+ 2-oxidoreductase (3DGUR), EC 1.1.1.130
   3-dehydro-L-gulonate + Nicotinamide adenine dinucleotide phosphate <=> (4R,5S)-4,5,6-trihydroxy-2,3-dioxohexanoate + proton + Nicotinamide adenine dinucleotide phosphate - reduced  (cytosol)
   Genes: SF274771_4645

16. 2,3 dioxo-L-gulonate reductase (DOGULNR), EC 1.1.1.-
   (4R,5S)-4,5,6-trihydroxy-2,3-dioxohexanoate + proton + Nicotinamide adenine dinucleotide - reduced => 3-dehydro-L-gulonate + Nicotinamide adenine dinucleotide  (cytosol)
   Genes: SF274771_4645

Genes: SF274771_4645, SF274771_3824, SF274771_3709, SF274771_0052, SF274771_4720, SF274771_3710, SF274771_0211, SF274771_5007, SF274771_1899, SF274771_5008, 766157.3.202_37.peg, 766157.3.4763_38.peg, SF274771_0051, SF274771_4230, SF274771_1922, SF274771_4657, SF274771_4656